One subsystem of RA8 (SystemsBioinformatics/pub-data), a genome-scale metabolic model of Pseudomonas putida KT2440: 3 reactions and 6 genes.

- acetate + ATP + CoA => acetyl-CoA + AMP + diphosphate in the system. acetyl CoA synthetase;acetate:CoA ligase (AMP-forming);acetyl-CoA synthetase (AMP-forming);acetyl-coA synthetase (EC 6.2.1.1), encoded by PP_2213 or PP_4487 or PP_4702.
- acetyl-CoA + glyoxylate + H2O => CoA + (S)-malate + H+ in the system. malate synthase A;malate synthase G (EC 2.3.3.9), encoded by PP_0356.
- ethanol + NAD+ <=> acetaldehyde + NADH + H+ in the system. alcohol dehydrogenase;ethanol dehydrogenase;NAD-dependent alcohol dehydrogenase;ethanol:NAD+ oxidoreductase (EC 1.1.1.1), encoded by PP_3839 or PP_4760.

Subsystem: chitin degradation to ethanol